# Carbapenem biosynthesis - Brucella suis ZW043
KEGG pathway bsw00332
Organism: Brucella suis ZW043 (Prokaryotes > Bacteria > Alphaproteobacteria > Brucella)
Genes are placed on KEGG's reference pathway by orthology. The organism may not use every step.
Class: Metabolism > Biosynthesis of other secondary metabolites

Carbapenems are broad-spectrum beta-lactam antibiotics, which are often considered as the antibiotics of last resort. A naturally occurring carbapenem, thienamycin, was first discovered in Streptomyces cattleya. This diagram shows how a simple carbapenem, carbapenem-3-carboxylate, is synthesized from malonyl-CoA and pyrroline-5-carboxylate. For structurally complex carbapenems, such as thienamycin, olivanic acid, epi-thienamycin and carbapenems of the OA-6129 group, uncertainty remains about the mechanism and timing for the inversion of the C-5 carbapenam bridgehead, the desaturation of the C-2/C-3 bond and the attachment of the C-2 and C-6 side chains.

Reactions
* L-Glutamate => L-Glutamyl 5-phosphate. ATP + L-Glutamate <=> ADP + L-Glutamyl 5-phosphate (R00239, EC 2.7.2.11). Catalysed by glutamate 5-kinase: IY71_09040.
* L-Glutamyl 5-phosphate => L-Glutamate 5-semialdehyde. L-Glutamate 5-semialdehyde + Orthophosphate + NADP+ <=> L-Glutamyl 5-phosphate + NADPH + H+ (R03313, EC 1.2.1.41). Catalysed by glutamate-5-semialdehyde dehydrogenase: proA (IY71_09035).
